Reactions with no subsystem in an organism or community that the file does not name
Subsystem of Automatically generated model for Zebrafish-Full-wt - Zebrafish-Full-wt (SimonLammmm/ad-pd-retinoid), a genome-scale metabolic model of an organism or community that the file does not name. It holds 13 reactions.

1. Uridine triphosphate:AMP phosphotransferase; [mitochondria], EC 2.7.4.10
   AMP + UTP => ADP + UDP  (mitochondrial matrix)

2. 2-oxoglutarate:[dihydrolipoyllysine-residue succinyltransferase]-lipoyllysine 2-oxidoreductase (decarboxylating, acceptor-succinylating) [mitochondria], EC 1.2.4.2
   2-Oxoglutarate + Lipoamide-E => CO2 + S-Succinyldihydrolipoamide-E  (mitochondrial matrix)

3. 3-methyl-2-oxobutanoate:[dihydrolipoyllysine-residue (2-methylpropanoyl)transferase] lipoyllysine 2-oxidoreductase (decarboxylating, acceptor-2-methylpropanoylating) [mitochondria], EC 1.2.4.4
   3-Methyl-2-oxobutanoate + Lipoamide-E => CO2 + S-(2-Methylpropanoyl)-dihydrolipoamide-E  (mitochondrial matrix)

4. 4-methyl-2-oxopentanoate:[dihydrolipoyllysine-residue (2-methylpropanoyl)transferase] lipoyllysine 2-oxidoreductase (decarboxylating, acceptor-2-methylpropanoylating) [mitochondria], EC 1.2.4.4
   4-Methyl-2-oxopentanoate + Lipoamide-E => CO2 + S-(3-Methylbutanoyl)-dihydrolipoamide  (mitochondrial matrix)

5. Biotin transport via sodium symport
   H2O [cytoplasm] + ATP [cytoplasm] + Biotin [extracellular space] + 2 Sodium [extracellular space] => ADP [cytoplasm] + Phosphate [cytoplasm] + H+ [cytoplasm] + Biotin [cytoplasm] + 2 Sodium [cytoplasm]

6. amylo-1,6-glucosidase, 4-alpha-glucanotransferase  EC:2.4.1.25
   phosphorylase-limit dextrin (glycogenin-1,6{4[1,4-Glc], 4[1,4-Glc]}) => Glycogenin-G7G1  (cytoplasm)

7. amylo-1,6-glucosidase, 4-alpha-glucanotransferase  EC:3.2.1.33
   H2O + Glycogenin-G7G1 => D-glucose + glycogen, structure 3 (glycogenin-7[1,4-Glc])  (cytoplasm)

8. alcohol dehydrogenase (L-1,2-propanediol) [cytosol]
   NAD+ + 1,2-Propanediol => NADH + H+ + L-Lactaldehyde  (cytoplasm)

9. glycerophosphate shuttle for trasnfer of reducing equivalents  [mitochondria], EC 1.1.5.3
   FAD + Glycerol 3-phosphate => Dihydroxyacetone phosphate + FADH2  (mitochondrial matrix)

10. biotin-carboxyl-carrier-protein:carbon-dioxide ligase (ADP-forming) [mitochondria], EC 6.3.4.14
   ATP + Bicarbonate + Holo-[carboxylase] <=> ADP + Phosphate + Carboxybiotin-carboxyl-carrier protein  (mitochondrial matrix)

11. Acetyl-CoA:carbon-dioxide ligase (ADP-forming) [mitochondria], EC 6.4.1.2
   Acetyl-CoA + Carboxybiotin-carboxyl-carrier protein <=> Malonyl-CoA + Holo-[carboxylase]  (mitochondrial matrix)

12. Protein degradation
   175 H2O + 175 ATP + primed glycogenin (glycogenin-8[1,4-Glc]) => 175 ADP + 175 Phosphate + 15 L-Glutamate + 18 Glycine + 22 L-Alanine + 18 L-Lysine + 26 L-Aspartate + 12 L-Arginine + 14 L-Glutamine + 31 L-Serine + 8 L-Methionine + 7 L-tryptophan + 20 L-Phenylalanine + 13 L-Tyrosine + 6 L-Cysteine + 39 L-Leucine + 9 L-histidine + 15 L-Proline + 12 L-Asparagine + 28 L-Valine + 25 L-Threonine + 12 L-Isoleucine  (cytoplasm)

13. glycogenin  Protein assembly
   1400 H2O + 1400 ATP + 15 L-Glutamate + 18 Glycine + 22 L-Alanine + 18 L-Lysine + 26 L-Aspartate + 12 L-Arginine + 14 L-Glutamine + 31 L-Serine + 8 L-Methionine + 7 L-tryptophan + 20 L-Phenylalanine + 13 L-Tyrosine + 6 L-Cysteine + 39 L-Leucine + 9 L-histidine + 15 L-Proline + 12 L-Asparagine + 28 L-Valine + 25 L-Threonine + 12 L-Isoleucine => 1050 ADP + 1050 Phosphate + 350 Diphosphate + 350 AMP + primed glycogenin (glycogenin-8[1,4-Glc])  (cytoplasm)